Two-component system - Bordetella sp. J329
KEGG pathway boj02020
Organism: Bordetella sp. J329 (Prokaryotes > Bacteria > Betaproteobacteria > Bordetella)
Genes are placed on KEGG's reference pathway by orthology. The organism may not use every step.
Class: Environmental Information Processing > Signal transduction

Two-component signal transduction systems enable bacteria to sense, respond, and adapt to changes in their environment or in their intracellular state. Each two-component system consists of a sensor protein-histidine kinase (HK) and a response regulator (RR). In the prototypical two-component pathway, the sensor HK phosphorylates its own conserved His residue in response to a signal(s) in the environment. Subsequently, the phosphoryl group of HK is transferred onto a specific Asp residue on the RR. The activated RR can then effect changes in cellular physiology, often by regulating gene expression. Two-component pathways thus often enable cells to sense and respond to stimuli by inducing changes in transcription.

[Interactions and regulation (reference wiring, genes placed by orthology)]
- Orthophosphate is linked to CBF45_09010 [phoR]/CBF45_15330 [phoR] (relation type not given).
- CBF45_09010 [phoR]/CBF45_15330 [phoR] activates CBF45_15325 [phoB] by phosphorylation.
- Potassium cation is linked to CBF45_02580 [envZ]/CBF45_14035 [envZ] (relation type not given).
- CBF45_02580 [envZ]/CBF45_14035 [envZ] activates ompR/CBF45_14030 [ompR] by phosphorylation.
- CBF45_10485 [cpxR] induces expression of CBF45_13730 [degP].
- Copper is linked to CBF45_01565 [cusS] (relation type not given).
- CBF45_01565 [cusS] activates CBF45_01560 [cusR] by phosphorylation.
- CBF45_11745 [baeS] activates CBF45_11750 [baeR] by phosphorylation.
- CBF45_11750 [baeR] represses expression of CBF45_00610 [mdtA], CBF45_00605 [mdtB], CBF45_00600 [mdtC], CBF45_11260 [smeA], CBF45_11265 [smeB] and CBF45_11270 [smeC].
- Potassium cation activates CBF45_03690 [kdpD].
- CBF45_03690 [kdpD] activates CBF45_03695 [kdpE] by phosphorylation.
- CBF45_03695 [kdpE] induces expression of CBF45_03675 [kdpA], CBF45_03680 [kdpB] and CBF45_03685 [kdpC].

[Genes]
- CBF45_09010: hypothetical protein [K07636; EC 2.7.13.3]
- CBF45_15330: phosphate regulon sensor histidine kinase PhoR [K07636; EC 2.7.13.3]
- CBF45_15325: phosphate regulon transcriptional regulatory protein PhoB [K07657]
- CBF45_11405: phosphate ABC transporter substrate-binding protein PstS [K02040]
- CBF45_02580: ATPase [K07638; EC 2.7.13.3]
- CBF45_14035: two-component sensor histidine kinase [K07638; EC 2.7.13.3]
- ompR (CBF45_02585): two-component system response regulator OmpR [K07659]
- CBF45_14030: two-component system response regulator OmpR [K07659]
- CBF45_10485: DNA-binding response regulator [K07662]
- CBF45_13730: serine peptidase [K04771; EC 3.4.21.107]
- CBF45_11745: hypothetical protein [K07642; EC 2.7.13.3]
- CBF45_11750: two-component system response regulator BaeR [K07664]
- CBF45_00610: multidrug transporter subunit MdtA [K07799]
- CBF45_00605: multidrug transporter subunit MdtC [K07788]
- CBF45_00600: acriflavine resistance protein [K07789]
- CBF45_11260: efflux transporter periplasmic adaptor subunit [K18321]
- CBF45_11265: hydrophobe/amphiphile efflux-1 family RND transporter [K18322]
- CBF45_11270: transporter [K18323]
- CBF45_01565: hypothetical protein [K07644; EC 2.7.13.3]
- CBF45_01560: DNA-binding response regulator [K07665]
- CBF45_03780: flagellar transcriptional activator FlhD [K02403]
- CBF45_03785: transcriptional regulator FlhC [K02402]
- CBF45_03745: flagellin [K02406]
- fliA (CBF45_04010): RNA polymerase sigma factor FliA [K02405]
- CBF45_03790: flagellar motor stator protein MotA [K02556]
- CBF45_03690: histidine kinase [K07646; EC 2.7.13.3]
- CBF45_03695: DNA-binding response regulator [K07667]
- CBF45_03675: potassium-transporting ATPase subunit KdpA [K01546]
- CBF45_03680: potassium-transporting ATPase subunit [K01547; EC 7.2.2.6]
- CBF45_03685: potassium-transporting ATPase subunit [K01548]

[Compounds on the reference map, across all species]
Oxygen; Orthophosphate; L-Glutamate; D-Glucose; Manganese; Oxaloacetate; Zinc cation; Succinate; L-Aspartate; L-Glutamine; Copper; Nitrite; D-Glucose 6-phosphate; Fumarate; (S)-Malate; Citrate; Acetoacetate; CO; Potassium cation; Nitrate; Hydrogen; Nickel; Magnesium cation; Ubiquinone; Nitric oxide; L-Noradrenaline; Nitrogen; L-Adrenaline; Menaquinone; L-Fucose; Trimethylamine N-oxide; Bacitracin; Tetrathionate; (3R)-3-Hydroxydodecanoyl-[acyl-carrier protein]; 2-Demethylmenaquinone; Fe-enterobactin; Vancomycin; Lead; Polymyxin B; N-(3-(S)-Hydroxybutyryl)homoserine lactone; 3-Hydroxy-palmitic acid methyl ester; Ramoplanin A2; Colistin sulfate; Fe3+; AI-2; 3',5'-Cyclic diGMP; CAI-1; 12-Methyltetradecanoic acid; cis-11-Methyl-2-dodecenoic acid; AIP-1; CSP; AIP-2; AIP-3; AIP-4; AgrD1 peptide

[Related pathways]
- Oxidative phosphorylation; Peptidoglycan biosynthesis; Nitrogen metabolism; Bacterial chemotaxis; Flagellar assembly; Bacterial secretion system
